CMP-legionaminate biosynthesis I in an organism or community that the file does not name
Subsystem of L_lactis_3A (DriesClose/Validation-PaRMMoSaHN), a genome-scale metabolic model of an organism or community that the file does not name. It holds 3 reactions and 2 genes.

reaction | equation | compartment | EC | gene rule | PMID
rxn00555_c0: L-glutamine:D-fructose-6-phosphate isomerase (deaminating) | L-Glutamine + D-fructose-6-phosphate <-> L-Glutamate + D-Glucosamine phosphate | cytosol | 2.6.1.16, 5.3.1.19 | EABAIN_05665 | -
rxn15064_c0: L-glutamine:D-fructose-6-phosphate isomerase (deaminating) | L-Glutamine + 6-O-phosphonato-beta-D-fructofuranose <-> L-Glutamate + D-Glucosamine phosphate | cytosol | 2.6.1.16, 5.3.1.19 | EABAIN_05665 | -
rxn01485_c0: D-Glucosamine 1-phosphate 1,6-phosphomutase | D-Glucosamine1-phosphate <-> D-Glucosamine phosphate | cytosol | 5.4.2.10 | EABAIN_02335 | -